One subsystem of YL31 (AGStecher/OMM12-Resource), a genome-scale metabolic model of Flavonifractor plautii: 11 reactions and 2 genes.

- Phosphate + Adenosine <=> Adenine + Ribose 1-phosphate in the cytosol. Adenosine:phosphate alpha-D-ribosyltransferase (EC 2.4.2.1), encoded by QQR04340_1 or QQR04485_1. KEGG R01561; MetaNetX MNXR103343.
- Phosphate + Deoxyadenosine <=> Adenine + deoxyribose-1-phosphate in the cytosol. Deoxyadenosine:orthophosphate ribosyltransferase (EC 2.4.2.1), encoded by QQR04340_1 or QQR04485_1. KEGG R02557; MetaNetX MNXR103344.
- Phosphate + Deoxyguanosine <=> Guanine + deoxyribose-1-phosphate in the cytosol. Deoxyguanosine:orthophosphate ribosyltransferase (EC 2.4.2.1), encoded by QQR04340_1 or QQR04485_1. KEGG R01969; MetaNetX MNXR103346.
- Phosphate + Guanosine <=> Ribose 1-phosphate + Guanine in the cytosol. guanosine:phosphate alpha-D-ribosyltransferase (EC 2.4.2.1), encoded by QQR04340_1 or QQR04485_1. KEGG R02147; MetaNetX MNXR103345.
- Phosphate + Inosine <=> Ribose 1-phosphate + HYXN in the cytosol. inosine:phosphate alpha-D-ribosyltransferase (EC 2.4.2.1), encoded by QQR04340_1 or QQR04485_1. KEGG R01863; MetaNetX MNXR103347.
- Phosphate + Deoxyinosine <=> HYXN + deoxyribose-1-phosphate in the cytosol. Deoxyinosine:orthophosphate ribosyltransferase (EC 2.4.2.1), encoded by QQR04340_1 or QQR04485_1. KEGG R02748; MetaNetX MNXR103348.
- Phosphate + Deoxyuridine <=> Uracil + deoxyribose-1-phosphate in the cytosol. deoxyuridine:orthophosphate 2-deoxy-D-ribosyltransferase (EC 2.4.2.1), encoded by QQR04340_1 or QQR04485_1. KEGG R02484; MetaNetX MNXR97818.
- Phosphate + Nebularine <=> Ribose 1-phosphate + Purine in the cytosol. purine-nucleoside:phosphate ribosyltransferase (EC 2.4.2.1), encoded by QQR04340_1 or QQR04485_1. KEGG R08368; MetaNetX MNXR103350.
- Phosphate + N-Ribosylnicotinamide => H+ + Ribose 1-phosphate + Nicotinamide in the cytosol. N-Ribosylnicotinamide:orthophosphate ribosyltransferase (EC 2.4.2.1), encoded by QQR04340_1 or QQR04485_1. KEGG R02294; MetaNetX MNXR103048.
- Phosphate + Nicotinate D-ribonucleoside => H+ + Ribose 1-phosphate + Niacin in the cytosol. Nicotinate D-ribonucleoside:orthophosphate ribosyltransferase (EC 2.4.2.1), encoded by QQR04340_1 or QQR04485_1. KEGG R02295; MetaNetX MNXR102011.
- Phosphate + Xanthosine => Ribose 1-phosphate + XAN in the cytosol. Xanthosine:orthophosphate ribosyltransferase (EC 2.4.2.1), encoded by QQR04340_1 or QQR04485_1. KEGG R02297; MetaNetX MNXR103349.

Subsystem: purine deoxyribonucleosides degradation I